837.134 (emmamglass/reconstructor): Monoterpenoid biosynthesis
Organism: Porphyromonas gingivalis
3 reactions and 1 gene.
The model file names no subsystems; reactions are grouped by the subsystem or pathway that their identifiers have in BiGG, VMH, KEGG or MetaCyc, so a group may be only a fragment of its pathway.

reaction | equation | compartment | EC | gene rule | PMID
rxn01786_c: (-)-Limonene,NADPH:oxygen oxidoreductase (6-hydroxylating) | Limonene + NADPH + O2 + H+ -> (-)-trans-Carveol + H2O + NADP | cytosol | 1.14.13.48 | ag:AAC25032 | -
rxn19263_c: Carveol Dehydrogenase | NADP + (-)-trans-Carveol <-> Carvol + NADPH + H+ | cytosol | 1.1.1.243 | ag:AAC25032 | -
rxn01788_c: (-)-Limonene,NADPH:oxygen oxidoreductase (7-hydroxylating) | NADPH + O2 + H+ + Limonene -> Perillyl alcohol + H2O + NADP | cytosol | 1.14.13.49 | ag:AAC25032 | -